Organism: Escherichia coli O26:H11 str. 11368
Category: Metabolite Pathway / Metabolic
Propagated by homology from SMP0001903

Description
The pathway can start in various spots. First step in this case starts with NADH interacting with a menaquinone oxidoreductase resulting in the release of a NADH and a hydrogen Ion, at the same time in the inner membrane a menaquinone interacts with 2 electrons and 2 hydrogen ions thus releasing a menaquinol. This allows for 4 hydrogen ions to be transferred from the cytosol to the periplasmic space. The menaquinol then interacts with a trimethylamine N-oxide reductase resulting in the release of 2 hydrogen ion and 2 electrons. At the same time trimethylamine N-oxide and 3 hydrogen ions interact with the enzyme trimethylamine N-oxide reductase resulting in the release of a trimethylamine and a water molecule, this reaction happening in the periplasmic space. The second set of reactions starts with a hydrogen interacting with a menaquinone oxidoreductase resulting in the release of two electrons being released into the inner membrane which then react with with 2 hydrogen ion and a menaquinone to produce a menaquinol. This menaquinol then reacts with a trimethylamine N-oxide reductase following the same steps as mentioned before. The third set of reactions starts with with formate interacting with a formate dehydrogenase-O resulting in a release of carbon dioxide and a hydrogen ion, this releases 2 electrons that interact with a menaquinone and two hydrogen ions. This releases a menaquinol which then reacts with a trimethylamine N-oxide reductase following the same steps as mentioned before

References
PMID 7690854, PMID 9205837, PMID 9278503, PMID 8366049, PMID 8157582

Pathway: N-Oxide Electron Transfer (SMP0473718)